# Cardiolipin Biosynthesis CL(a-13:0/i-18:0/i-17:0/a-21:0)[rac] (SMP0574584)

Organism: Bos taurus
Category: Metabolite Pathway / Metabolic
Propagated by homology from SMP0460624

## Summary
Cardiolipin (CL) is an important component of the inner mitochondrial membrane where it constitutes about 20% of the total lipid composition. It is essential for the optimal function of numerous enzymes that are involved in mitochondrial energy metabolism (Wikipedia). Cardiolipin biosynthesis occurs mainly in the mitochondria, but there also exists an alternative synthesis route for CDP-diacylglycerol that takes place in the endoplasmic reticulum. This second route may supplement this pathway. All membrane-localized enzymes are coloured dark green in the image. First, dihydroxyacetone phosphate (or glycerone phosphate) from glycolysis is used by the cytosolic enzyme glycerol-3-phosphate dehydrogenase [NAD(+)] to synthesize sn-glycerol 3-phosphate. Second, the mitochondrial outer membrane enzyme glycerol-3-phosphate acyltransferase esterifies an acyl-group to the sn-1 position of sn-glycerol 3-phosphate to form 1-acyl-sn-glycerol 3-phosphate (lysophosphatidic acid or LPA). Third, the enzyme 1-acyl-sn-glycerol-3-phosphate acyltransferase converts LPA into phosphatidic acid (PA or 1,2-diacyl-sn-glycerol 3-phosphate) by esterifying an acyl-group to the sn-2 position of the glycerol backbone. PA is then transferred to the inner mitochondrial membrane to continue cardiolipin synthesis. Fourth, magnesium-dependent phosphatidate cytidylyltransferase catalyzes the conversion of PA into CDP-diacylglycerol. Fifth, CDP-diacylglycerol--glycerol-3-phosphate 3-phosphatidyltransferase synthesizes phosphatidylglycerophosphate (PGP). Sixth, phosphatidylglycerophosphatase and protein-tyrosine phosphatase dephosphorylates PGP to form phosphatidylglycerol (PG). Last, cardiolipin synthase catalyzes the synthesis of cardiolipin by transferring a phosphatidyl group from a second CDP-diacylglycerol to PG. It requires a divalent metal cation cofactor.

## References
PMID 16305752, PMID 16276094, PMID 19393038